One subsystem of KBase model GCF_000196695.1, a genome-scale metabolic model of Rhodococcus equi 103S: 18 reactions and 1 gene.
The model file names no subsystems; reactions are grouped by the subsystem or pathway that their identifiers have in BiGG, VMH, KEGG or MetaCyc, so a group may be only a fragment of its pathway.

1. phosphoenolpyruvate:D-arabinose-5-phosphate C-(1-carboxyvinyl)transferase (phosphate-hydrolysing, 2-carboxy-2-oxoethyl-forming), EC 2.5.1.55, 4.1.2.16
   H2O + Phosphoenolpyruvate + D-Arabinose5-phosphate -> Phosphate + 3-Deoxy-D-manno-octulosonate8-phosphate  (cytosol)
   KEGG R03254

2. 3-Deoxy-D-manno-octulosonate-8-phosphate 8-phosphohydrolase, EC 3.1.3.45
   H2O + 3-Deoxy-D-manno-octulosonate8-phosphate -> Phosphate + KDO  (cytosol)
   KEGG R03350

3. CTP:3-deoxy-D-manno-octulosonate cytidylyltransferase, EC 2.7.7.38
   CTP + KDO -> PPi + H+ + CMP-KDO  (cytosol)
   KEGG R03351

4. CMP-3-deoxy-D-manno-oct-2-ulosonate:(KDO)-lipid IVA 3-deoxy-D-manno-oct-2-ulosonate transferase, EC 2.4.99.13
   CMP-KDO + KDO-lipid IV(A) -> CMP + H+ + kdo2-lipid iva  (cytosol)
   KEGG R06285

5. Endotoxin Synthesis (lauroyl transferase), EC 2.3.1.-, 2.3.1.241
   kdo2-lipid iva + Dodecanoyl-ACP -> Lauroyl-KDO2-lipid IV(A) + ACP  (cytosol)
   KEGG R05146

6. Endotoxin Synthesis (myristoyl transferase), EC 2.3.1.-
   Lauroyl-KDO2-lipid IV(A) + Myristoyl-ACP -> kdo2-lipid a + ACP  (cytosol)
   KEGG R05075

7. CMP-3-deoxy-D-manno-oct-2-ulosonate:lipid IVA 3-deoxy-D-manno-oct-2-ulosonate transferase, EC 2.4.99.12
   CMP-KDO + Lipid IV(A) -> CMP + H+ + KDO-lipid IV(A)  (cytosol)
   KEGG R04658

8. (R)-3-Hydroxytetradecanoly-[acyl-carrier-protein]:UDP-N-acetyl-glucosamine 3-O-(3-hydroxytetradecanoyl)transferase, EC 2.3.1.129
   UDP-N-acetylglucosamine + H+ + HMA -> UDP-3-O-(beta-hydroxymyristoyl)-N-acetylglucosamine + ACP  (cytosol)
   KEGG R04567

9. UDP-3-O-[(3R)-3-hydroxymyristoyl]-N-acetylglucosamine amidohydrolase, EC 3.5.1.108
   H2O + UDP-3-O-(beta-hydroxymyristoyl)-N-acetylglucosamine -> Acetate + UDP-3-O-(beta-hydroxymyristoyl)-D-glucosamine  (cytosol)
   KEGG R04587

10. (3R)-3-hydroxymyristoyl-[acyl-carrier protein]:UDP-3-O-[(3R)-3-hydroxymyristoyl]-alpha-D-glucosamine N-acetyltransferase, EC 2.3.1.191
   UDP-3-O-(beta-hydroxymyristoyl)-D-glucosamine + HMA -> UDP-2,3-bis(3-hydroxytetradecanoyl)glucosamine + ACP  (cytosol)
   KEGG R04550

11. UDP-2,3-bis[(3R)-3-hydroxymyristoyl]-alpha-D-glucosamine 2,3-bis[(3R)-3-hydroxymyristoyl]-beta-D-glucosaminyl 1-phosphate phosphohydrolase, EC 3.6.1.54
   H2O + UDP-2,3-bis(3-hydroxytetradecanoyl)glucosamine -> 2 H+ + UMP + Lipid X  (cytosol)
   KEGG R04549

12. UDP-2,3-bis(3-hydroxytetradecanoyl)glucosamine:2,3-bis-(3-hydroxytetradecanoyl)-alpha-D-glucosaminyl-1-phosphate 2,3-bis(3-hydroxytetradecanoyl)-glucosaminyltransferase, EC 2.4.1.182
   UDP-2,3-bis(3-hydroxytetradecanoyl)glucosamine + Lipid X -> UDP + Lipid A disaccharide  (cytosol)
   KEGG R04606

13. ATP:2,3,2',3'-tetrakis(3-hydroxytetradecanoyl)-D-glucosaminyl-beta-D-1,6-glucosaminyl-alpha-phosphate 4-O'-phosphotransferase, EC 2.7.1.130
   ATP + Lipid A disaccharide -> ADP + H+ + Lipid IV(A)  (cytosol)
   KEGG R04657

14. D-glycero-beta-D-manno-heptose-7-phosphate aldose-ketose-isomerase, EC 5.3.1.28
   Sedoheptulose7-phosphate -> D-Glycero-D-manno-heptose7-phosphate  (cytosol)
   KEGG R09768

15. ATP:D-glycero-beta-D-manno-heptose 7-phosphate 1-phosphotransferase, EC 2.7.1.167
   ATP + D-Glycero-D-manno-heptose7-phosphate -> ADP + H+ + D-Glycero-D-manno-heptose1-7-bisphosphate  (cytosol)
   KEGG R05646

16. D-glycero-beta-D-manno-heptose 1,7-bisphosphate 7-phosphohydrolase, EC 3.1.3.82
   H2O + D-Glycero-D-manno-heptose1-7-bisphosphate -> Phosphate + D-Glycero-D-manno-heptose1-phosphate  (cytosol)
   Genes: REQ_RS12770
   KEGG R05647

17. ATP:D-glycero-beta-D-manno-heptose 1-phosphate adenylyltransferase, EC 2.7.7.70
   ATP + D-Glycero-D-manno-heptose1-phosphate -> PPi + ADP-D-glycero-D-manno-heptose  (cytosol)
   KEGG R05644

18. ADP-D-glycero-D-manno-heptose 6-epimerase, EC 5.1.3.20
   ADP-D-glycero-D-manno-heptose -> ADP-L-glycero-D-manno-heptose  (cytosol)
   KEGG R05176

Subsystem: Lipopolysaccharide biosynthesis